L-lysine degradation IV in an organism or community that the file does not name
Subsystem of GCA_003269275.1 (dienerlab/2026_strain_course), a genome-scale metabolic model of an organism or community that the file does not name. It holds 3 reactions and 4 genes.

- Succinyl-CoA + Meglutol <=> Succinate + HMG-CoA in the cytosol. succinyl-CoA:3-hydroxy-3-methylglutarate CoA-transferase (EC 2.8.3.13), encoded by QLTS01000006_1_17.
- 2-Oxoglutarate + 5-Aminopentanoate <=> L-Glutamate + 5-Oxopentanoate in the cytosol. 5-Aminopentanoate:2-oxoglutarate aminotransferase (EC 2.6.1.48), encoded by QLTS01000001_1_28 or QLTS01000006_1_74.
- H2O + NAD + 5-Oxopentanoate <=> 2 H+ + NADH + Glutarate in the cytosol. glutarate-semialdehyde:NAD+ oxidoreductase (EC 1.2.1.20), encoded by QLTS01000010_1_41.

Genes: QLTS01000006_1_17, QLTS01000001_1_28, QLTS01000006_1_74, QLTS01000010_1_41